One subsystem of tarmodel2 (hongzhonglu/AlphaGEM), a genome-scale metabolic model of an organism or community that the file does not name: 205 reactions and 24 genes (part 1 of 2).

- 4-diphospho-1D-myo-inositol pentakisphosphate + H2O => H+ + myo-inositol hexakisphosphate + phosphate in the cytosol. 4PP-IP5 depyrophosphorylation to IP6 (EC 2.7.4.21, 2.7.4.24, 3.6.1.52, 3.6.1.60), encoded by A0A1D8PMU9 or Q5AGF0. PMID 17412958. model.S(601,56) curated (PR #222) | rxnDirection curated (PR #227)
- 5-diphospho-1D-myo-inositol pentakisphosphate + H2O => H+ + myo-inositol hexakisphosphate + phosphate in the cytosol. 5-diphosphoinositol-1,2,3,4,6-pentakisphosphate diphosphohydrolase (EC 3.6.1.52, 3.6.1.60), encoded by Q5AGF0. PMID 10419486. model.S(601,65) curated (PR #222)
- 5-diphospho-1D-myo-inositol pentakisphosphate + 2 H+ + phosphate <=> 4,5-bis(diphospho)-1D-myo-inositol tetrakisphosphate + H2O in the cytosol. 5PP-IP5 pyrophosphorylation to 4,5-PP2-IP4 (EC 2.7.4.21, 2.7.4.24), encoded by A0A1D8PMU9. PMID 17412958.
- 5-diphospho-1D-myo-inositol pentakisphosphate + 2 H+ + phosphate <=> 5,6-bis(diphospho)-1D-myo-inositol tetrakisphosphate + H2O in the cytosol. 5PP-IP5 pyrophosphorylation to 5,6-PP2-IP4 (EC 2.7.4.21, 2.7.4.24), encoded by A0A1D8PMU9. PMID 17412958.
- 5,6-bis(diphospho)-1D-myo-inositol tetrakisphosphate + 3 H2O => 3 H+ + myo-inositol 1,3,4,5,6-pentakisphosphate + 3 phosphate in the cytosol. diphosphoinositol-1,3,4,6-tetrakisphosphate diphosphohydrolase (EC 3.6.1.52, 3.6.1.60), encoded by Q5AGF0. PMID 10419486. model.S(601,314) curated (PR #222)
- 6-diphospho-1D-myo-inositol pentakisphosphate + H2O => H+ + myo-inositol hexakisphosphate + phosphate in the cytosol. 6PP-IP5 depyrophosphorylation to IP6 (EC 2.7.4.21, 2.7.4.24, 3.6.1.52, 3.6.1.60), encoded by A0A1D8PMU9 or Q5AGF0. PMID 17412958. model.S(601,75) curated (PR #222) | rxnDirection curated (PR #227)
- D-glucose 6-phosphate => 1D-myo-inositol 1-phosphate in the cytosol. myo-inositol-1-phosphate synthase (EC 5.5.1.4), encoded by P42800.
- 1D-myo-inositol 1-phosphate + H2O => myo-inositol + phosphate in the cytosol. myo-inositol 1-phosphatase (EC 3.1.3.25), encoded by P0CY20 or A0A1D8PKW2 or Q59XQ1. PMID 10844654.
- CDP-diacylglycerol (1-16:0, 2-16:1) + myo-inositol => 2 H+ + CMP + 1-phosphatidyl-1D-myo-inositol (1-16:0, 2-16:1) in the erm. PI synthase (1-16:0, 2-16:1), ER membrane (EC 2.7.8.11), encoded by Q59RA2. PMID 22345606. model.S(1281,1146) curated (PR #222)
- CDP-diacylglycerol (1-16:1, 2-16:1) + myo-inositol => 2 H+ + CMP + 1-phosphatidyl-1D-myo-inositol (1-16:1, 2-16:1) in the erm. PI synthase (1-16:1, 2-16:1), ER membrane (EC 2.7.8.11), encoded by Q59RA2. PMID 22345606. model.S(1281,1147) curated (PR #222)
- CDP-diacylglycerol (1-18:0, 2-16:1) + myo-inositol => 2 H+ + CMP + 1-phosphatidyl-1D-myo-inositol (1-18:0, 2-16:1) in the erm. PI synthase (1-18:0, 2-16:1), ER membrane (EC 2.7.8.11), encoded by Q59RA2. PMID 22345606. model.S(1281,1148) curated (PR #222)
- CDP-diacylglycerol (1-18:1, 2-16:1) + myo-inositol => 2 H+ + CMP + 1-phosphatidyl-1D-myo-inositol (1-18:1, 2-16:1) in the erm. PI synthase (1-18:1, 2-16:1), ER membrane (EC 2.7.8.11), encoded by Q59RA2. PMID 22345606. model.S(1281,1149) curated (PR #222)
- CDP-diacylglycerol (1-16:0, 2-18:1) + myo-inositol => 2 H+ + CMP + 1-phosphatidyl-1D-myo-inositol (1-16:0, 2-18:1) in the erm. PI synthase (1-16:0, 2-18:1), ER membrane (EC 2.7.8.11), encoded by Q59RA2. PMID 22345606. model.S(1281,1150) curated (PR #222)
- CDP-diacylglycerol (1-16:1, 2-18:1) + myo-inositol => 2 H+ + CMP + 1-phosphatidyl-1D-myo-inositol (1-16:1, 2-18:1) in the erm. PI synthase (1-16:1, 2-18:1), ER membrane (EC 2.7.8.11), encoded by Q59RA2. PMID 22345606. model.S(1281,1151) curated (PR #222)
- CDP-diacylglycerol (1-18:0, 2-18:1) + myo-inositol => 2 H+ + CMP + 1-phosphatidyl-1D-myo-inositol (1-18:0, 2-18:1) in the erm. PI synthase (1-18:0, 2-18:1), ER membrane (EC 2.7.8.11), encoded by Q59RA2. PMID 22345606. model.S(1281,1152) curated (PR #222)
- CDP-diacylglycerol (1-18:1, 2-18:1) + myo-inositol => 2 H+ + CMP + 1-phosphatidyl-1D-myo-inositol (1-18:1, 2-18:1) in the erm. PI synthase (1-18:1, 2-18:1), ER membrane (EC 2.7.8.11), encoded by Q59RA2. PMID 22345606. model.S(1281,1153) curated (PR #222)
- H+ + 1-phosphatidyl-1D-myo-inositol (1-16:0, 2-16:1) + ATP => ADP + 1-phosphatidyl-1D-myo-inositol 4-phosphate (1-16:0, 2-16:1) in the vm. phosphatidylinositol 4-kinase (1-16:0, 2-16:1), vacuolar membrane (EC 2.7.1.67), encoded by Q5AA37. PMID 22345606. model.S(1658,1512) curated (PR #222)
- H+ + ATP + 1-phosphatidyl-1D-myo-inositol (1-16:1, 2-16:1) => ADP + 1-phosphatidyl-1D-myo-inositol 4-phosphate (1-16:1, 2-16:1) in the vm. phosphatidylinositol 4-kinase (1-16:1, 2-16:1), vacuolar membrane (EC 2.7.1.67), encoded by Q5AA37. PMID 22345606. model.S(1658,1513) curated (PR #222)
- H+ + ATP + 1-phosphatidyl-1D-myo-inositol (1-18:0, 2-16:1) => ADP + 1-phosphatidyl-1D-myo-inositol 4-phosphate (1-18:0, 2-16:1) in the vm. phosphatidylinositol 4-kinase (1-18:0, 2-16:1), vacuolar membrane (EC 2.7.1.67), encoded by Q5AA37. PMID 22345606. model.S(1658,1514) curated (PR #222)
- H+ + ATP + 1-phosphatidyl-1D-myo-inositol (1-18:1, 2-16:1) => ADP + 1-phosphatidyl-1D-myo-inositol 4-phosphate (1-18:1, 2-16:1) in the vm. phosphatidylinositol 4-kinase (1-18:1, 2-16:1), vacuolar membrane (EC 2.7.1.67), encoded by Q5AA37. PMID 22345606. model.S(1658,1515) curated (PR #222)
- H+ + ATP + 1-phosphatidyl-1D-myo-inositol (1-16:0, 2-18:1) => ADP + 1-phosphatidyl-1D-myo-inositol 4-phosphate (1-16:0, 2-18:1) in the vm. phosphatidylinositol 4-kinase (1-16:0, 2-18:1), vacuolar membrane (EC 2.7.1.67), encoded by Q5AA37. PMID 22345606. model.S(1658,1516) curated (PR #222)
- H+ + ATP + 1-phosphatidyl-1D-myo-inositol (1-16:1, 2-18:1) => ADP + 1-phosphatidyl-1D-myo-inositol 4-phosphate (1-16:1, 2-18:1) in the vm. phosphatidylinositol 4-kinase (1-16:1, 2-18:1), vacuolar membrane (EC 2.7.1.67), encoded by Q5AA37. PMID 22345606. model.S(1658,1517) curated (PR #222)
- H+ + ATP + 1-phosphatidyl-1D-myo-inositol (1-18:0, 2-18:1) => ADP + 1-phosphatidyl-1D-myo-inositol 4-phosphate (1-18:0, 2-18:1) in the vm. phosphatidylinositol 4-kinase (1-18:0, 2-18:1), vacuolar membrane (EC 2.7.1.67), encoded by Q5AA37. PMID 22345606. model.S(1658,1518) curated (PR #222)
- H+ + ATP + 1-phosphatidyl-1D-myo-inositol (1-18:1, 2-18:1) => ADP + 1-phosphatidyl-1D-myo-inositol 4-phosphate (1-18:1, 2-18:1) in the vm. phosphatidylinositol 4-kinase (1-18:1, 2-18:1), vacuolar membrane (EC 2.7.1.67), encoded by Q5AA37. PMID 22345606. model.S(1658,1519) curated (PR #222)
- ATP + H+ + 1-phosphatidyl-1D-myo-inositol (1-16:0, 2-16:1) => ADP + 1-phosphatidyl-1D-myo-inositol 4-phosphate (1-16:0, 2-16:1) in the nucleus. phosphatidylinositol 4-kinase (1-16:0, 2-16:1), nucleus (EC 2.7.1.67), encoded by Q9UW24. PMID 22345606. model.S(607,1528) curated (PR #222)
- ATP + H+ + 1-phosphatidyl-1D-myo-inositol 4-phosphate (1-16:0, 2-16:1) => ADP + 1-phosphatidyl-1D-myo-inositol 4,5-bisphosphate (1-16:0, 2-16:1) in the nucleus. PI 4-P 5-kinase (1-16:0, 2-16:1), nucleus (EC 2.7.1.68), encoded by A0A1D8PJ31. PMID 22345606. model.S(607,1544) curated (PR #222)
- H2O + 1-phosphatidyl-1D-myo-inositol 4,5-bisphosphate (1-16:0, 2-16:1) => 1D-myo-inositol 1,4,5-trisphosphate + 6 H+ + diglyceride (1-16:0, 2-16:1) in the nucleus. PI 4,5-P2 phospholipase C (1-16:0, 2-16:1), nucleus (EC 3.1.4.11), encoded by A0A1D8PRE4. PMID 17382260. model.S(607,1764) curated (PR #222)
- 1D-myo-inositol 1,4,5-trisphosphate + ATP => 1D-myo-inositol 1,4,5,6-tetrakisphosphate + ADP + H+ in the nucleus. inositol-1,4,5-triphosphate 6-kinase, nucleus (EC 2.7.1.151), encoded by Q59YE9. PMID 11956213. model.S(607,459) curated (PR #222)
- 1D-myo-inositol 1,4,5,6-tetrakisphosphate + ATP => ADP + H+ + myo-inositol 1,3,4,5,6-pentakisphosphate in the nucleus. inositol-1,4,5,6- tetrakisphosphate 3-kinase, nucleus (EC 2.7.1.151), encoded by Q59YE9. PMID 11956213. model.S(607,458) curated (PR #222)
- ATP + myo-inositol 1,3,4,5,6-pentakisphosphate => ADP + H+ + myo-inositol hexakisphosphate in the nucleus. inositol-1,3,4,5,6-pentakisphosphate 2-kinase (EC 2.7.1.158), encoded by Q59KN8. PMID 10960485. model.S(607,456) curated (PR #222)
- 1D-myo-inositol 1,4,5-trisphosphate + ATP => 1D-myo-inositol 1,3,4,5-tetrakisphosphate + ADP + H+ in the nucleus. inositol-1,4,5-trisphosphate 3-kinase, nucleus (EC 2.7.1.151), encoded by Q59YE9. PMID 11956213. model.S(607,460) curated (PR #222)
- 1D-myo-inositol 1,3,4,5-tetrakisphosphate + ATP => ADP + H+ + myo-inositol 1,3,4,5,6-pentakisphosphate in the nucleus. inositol-1,3,4,5-triphosphate 6-kinase, nucleus (EC 2.7.1.151), encoded by Q59YE9. PMID 11956213. model.S(607,457) curated (PR #222)
- ATP + H+ + 1-phosphatidyl-1D-myo-inositol (1-16:1, 2-16:1) => ADP + 1-phosphatidyl-1D-myo-inositol 4-phosphate (1-16:1, 2-16:1) in the nucleus. phosphatidylinositol 4-kinase (1-16:1, 2-16:1), nucleus (EC 2.7.1.67), encoded by Q9UW24. PMID 22345606. model.S(607,1529) curated (PR #222)
- ATP + H+ + 1-phosphatidyl-1D-myo-inositol 4-phosphate (1-16:1, 2-16:1) => ADP + 1-phosphatidyl-1D-myo-inositol 4,5-bisphosphate (1-16:1, 2-16:1) in the nucleus. PI 4-P 5-kinase (1-16:1, 2-16:1), nucleus (EC 2.7.1.68), encoded by A0A1D8PJ31. PMID 22345606. model.S(607,1545) curated (PR #222)
- H2O + 1-phosphatidyl-1D-myo-inositol 4,5-bisphosphate (1-16:1, 2-16:1) => 1D-myo-inositol 1,4,5-trisphosphate + 6 H+ + diglyceride (1-16:1, 2-16:1) in the nucleus. PI 4,5-P2 phospholipase C (1-16:1, 2-16:1), nucleus (EC 3.1.4.11), encoded by A0A1D8PRE4. PMID 17382260. model.S(607,1765) curated (PR #222)
- ATP + H+ + 1-phosphatidyl-1D-myo-inositol (1-18:0, 2-16:1) => ADP + 1-phosphatidyl-1D-myo-inositol 4-phosphate (1-18:0, 2-16:1) in the nucleus. phosphatidylinositol 4-kinase (1-18:0, 2-16:1), nucleus (EC 2.7.1.67), encoded by Q9UW24. PMID 22345606. model.S(607,1530) curated (PR #222)
- ATP + H+ + 1-phosphatidyl-1D-myo-inositol 4-phosphate (1-18:0, 2-16:1) => ADP + 1-phosphatidyl-1D-myo-inositol 4,5-bisphosphate (1-18:0, 2-16:1) in the nucleus. PI 4-P 5-kinase (1-18:0, 2-16:1), nucleus (EC 2.7.1.68), encoded by A0A1D8PJ31. PMID 22345606. model.S(607,1546) curated (PR #222)
- H2O + 1-phosphatidyl-1D-myo-inositol 4,5-bisphosphate (1-18:0, 2-16:1) => 1D-myo-inositol 1,4,5-trisphosphate + 6 H+ + diglyceride (1-18:0, 2-16:1) in the nucleus. PI 4,5-P2 phospholipase C (1-18:0, 2-16:1), nucleus (EC 3.1.4.11), encoded by A0A1D8PRE4. PMID 17382260. model.S(607,1766) curated (PR #222)
- ATP + H+ + 1-phosphatidyl-1D-myo-inositol (1-18:1, 2-16:1) => ADP + 1-phosphatidyl-1D-myo-inositol 4-phosphate (1-18:1, 2-16:1) in the nucleus. phosphatidylinositol 4-kinase (1-18:1, 2-16:1), nucleus (EC 2.7.1.67), encoded by Q9UW24. PMID 22345606. model.S(607,1531) curated (PR #222)
- ATP + H+ + 1-phosphatidyl-1D-myo-inositol 4-phosphate (1-18:1, 2-16:1) => ADP + 1-phosphatidyl-1D-myo-inositol 4,5-bisphosphate (1-18:1, 2-16:1) in the nucleus. PI 4-P 5-kinase (1-18:1, 2-16:1), nucleus (EC 2.7.1.68), encoded by A0A1D8PJ31. PMID 22345606. model.S(607,1547) curated (PR #222)
- H2O + 1-phosphatidyl-1D-myo-inositol 4,5-bisphosphate (1-18:1, 2-16:1) => 1D-myo-inositol 1,4,5-trisphosphate + 6 H+ + diglyceride (1-18:1, 2-16:1) in the nucleus. PI 4,5-P2 phospholipase C (1-18:1, 2-16:1), nucleus (EC 3.1.4.11), encoded by A0A1D8PRE4. PMID 17382260. model.S(607,1767) curated (PR #222)
- ATP + H+ + 1-phosphatidyl-1D-myo-inositol (1-16:0, 2-18:1) => ADP + 1-phosphatidyl-1D-myo-inositol 4-phosphate (1-16:0, 2-18:1) in the nucleus. phosphatidylinositol 4-kinase (1-16:0, 2-18:1), nucleus (EC 2.7.1.67), encoded by Q9UW24. PMID 22345606. model.S(607,1532) curated (PR #222)
- ATP + H+ + 1-phosphatidyl-1D-myo-inositol 4-phosphate (1-16:0, 2-18:1) => ADP + 1-phosphatidyl-1D-myo-inositol 4,5-bisphosphate (1-16:0, 2-18:1) in the nucleus. PI 4-P 5-kinase (1-16:0, 2-18:1), nucleus (EC 2.7.1.68), encoded by A0A1D8PJ31. PMID 22345606. model.S(607,1548) curated (PR #222)
- H2O + 1-phosphatidyl-1D-myo-inositol 4,5-bisphosphate (1-16:0, 2-18:1) => 1D-myo-inositol 1,4,5-trisphosphate + 6 H+ + diglyceride (1-16:0, 2-18:1) in the nucleus. PI 4,5-P2 phospholipase C (1-16:0, 2-18:1), nucleus (EC 3.1.4.11), encoded by A0A1D8PRE4. PMID 17382260. model.S(607,1768) curated (PR #222)
- ATP + H+ + 1-phosphatidyl-1D-myo-inositol (1-16:1, 2-18:1) => ADP + 1-phosphatidyl-1D-myo-inositol 4-phosphate (1-16:1, 2-18:1) in the nucleus. phosphatidylinositol 4-kinase (1-16:1, 2-18:1), nucleus (EC 2.7.1.67), encoded by Q9UW24. PMID 22345606. model.S(607,1533) curated (PR #222)
- ATP + H+ + 1-phosphatidyl-1D-myo-inositol 4-phosphate (1-16:1, 2-18:1) => ADP + 1-phosphatidyl-1D-myo-inositol 4,5-bisphosphate (1-16:1, 2-18:1) in the nucleus. PI 4-P 5-kinase (1-16:1, 2-18:1), nucleus (EC 2.7.1.68), encoded by A0A1D8PJ31. PMID 22345606. model.S(607,1549) curated (PR #222)
- H2O + 1-phosphatidyl-1D-myo-inositol 4,5-bisphosphate (1-16:1, 2-18:1) => 1D-myo-inositol 1,4,5-trisphosphate + 6 H+ + diglyceride (1-16:1, 2-18:1) in the nucleus. PI 4,5-P2 phospholipase C (1-16:1, 2-18:1), nucleus (EC 3.1.4.11), encoded by A0A1D8PRE4. PMID 17382260. model.S(607,1769) curated (PR #222)
- ATP + H+ + 1-phosphatidyl-1D-myo-inositol (1-18:0, 2-18:1) => ADP + 1-phosphatidyl-1D-myo-inositol 4-phosphate (1-18:0, 2-18:1) in the nucleus. phosphatidylinositol 4-kinase (1-18:0, 2-18:1), nucleus (EC 2.7.1.67), encoded by Q9UW24. PMID 22345606. model.S(607,1534) curated (PR #222)
- ATP + H+ + 1-phosphatidyl-1D-myo-inositol 4-phosphate (1-18:0, 2-18:1) => ADP + 1-phosphatidyl-1D-myo-inositol 4,5-bisphosphate (1-18:0, 2-18:1) in the nucleus. PI 4-P 5-kinase (1-18:0, 2-18:1), nucleus (EC 2.7.1.68), encoded by A0A1D8PJ31. PMID 22345606. model.S(607,1550) curated (PR #222)
- H2O + 1-phosphatidyl-1D-myo-inositol 4,5-bisphosphate (1-18:0, 2-18:1) => 1D-myo-inositol 1,4,5-trisphosphate + 6 H+ + diglyceride (1-18:0, 2-18:1) in the nucleus. PI 4,5-P2 phospholipase C (1-18:0, 2-18:1), nucleus (EC 3.1.4.11), encoded by A0A1D8PRE4. PMID 17382260. model.S(607,1770) curated (PR #222)
- ATP + H+ + 1-phosphatidyl-1D-myo-inositol (1-18:1, 2-18:1) => ADP + 1-phosphatidyl-1D-myo-inositol 4-phosphate (1-18:1, 2-18:1) in the nucleus. phosphatidylinositol 4-kinase (1-18:1, 2-18:1), nucleus (EC 2.7.1.67), encoded by Q9UW24. PMID 22345606. model.S(607,1535) curated (PR #222)
- ATP + H+ + 1-phosphatidyl-1D-myo-inositol 4-phosphate (1-18:1, 2-18:1) => ADP + 1-phosphatidyl-1D-myo-inositol 4,5-bisphosphate (1-18:1, 2-18:1) in the nucleus. PI 4-P 5-kinase (1-18:1, 2-18:1), nucleus (EC 2.7.1.68), encoded by A0A1D8PJ31. PMID 22345606. model.S(607,1551) curated (PR #222)
- H2O + 1-phosphatidyl-1D-myo-inositol 4,5-bisphosphate (1-18:1, 2-18:1) => 1D-myo-inositol 1,4,5-trisphosphate + 6 H+ + diglyceride (1-18:1, 2-18:1) in the nucleus. PI 4,5-P2 phospholipase C (1-18:1, 2-18:1), nucleus (EC 3.1.4.11), encoded by A0A1D8PRE4. PMID 17382260. model.S(607,1771) curated (PR #222)
- H+ + 1-phosphatidyl-1D-myo-inositol (1-16:0, 2-16:1) + ATP => ADP + 1-phosphatidyl-1D-myo-inositol 3-phosphate (1-16:0, 2-16:1) in the vm. phosphatidylinositol 3-kinase (1-16:0, 2-16:1), vacuolar membrane (EC 2.7.1.137, 2.7.11.1), encoded by unknown gene. PMID 22345606. model.S(1658,1536) curated (PR #222)
- H+ + ATP + 1-phosphatidyl-1D-myo-inositol (1-16:1, 2-16:1) => ADP + 1-phosphatidyl-1D-myo-inositol 3-phosphate (1-16:1, 2-16:1) in the vm. phosphatidylinositol 3-kinase (1-16:1, 2-16:1), vacuolar membrane (EC 2.7.1.137, 2.7.11.1), encoded by unknown gene. PMID 22345606. model.S(1658,1537) curated (PR #222)
- H+ + ATP + 1-phosphatidyl-1D-myo-inositol (1-18:0, 2-16:1) => ADP + 1-phosphatidyl-1D-myo-inositol 3-phosphate (1-18:0, 2-16:1) in the vm. phosphatidylinositol 3-kinase (1-18:0, 2-16:1), vacuolar membrane (EC 2.7.1.137, 2.7.11.1), encoded by unknown gene. PMID 22345606. model.S(1658,1538) curated (PR #222)
- H+ + ATP + 1-phosphatidyl-1D-myo-inositol (1-18:1, 2-16:1) => ADP + 1-phosphatidyl-1D-myo-inositol 3-phosphate (1-18:1, 2-16:1) in the vm. phosphatidylinositol 3-kinase (1-18:1, 2-16:1), vacuolar membrane (EC 2.7.1.137, 2.7.11.1), encoded by unknown gene. PMID 22345606. model.S(1658,1539) curated (PR #222)
- H+ + ATP + 1-phosphatidyl-1D-myo-inositol (1-16:0, 2-18:1) => ADP + 1-phosphatidyl-1D-myo-inositol 3-phosphate (1-16:0, 2-18:1) in the vm. phosphatidylinositol 3-kinase (1-16:0, 2-18:1), vacuolar membrane (EC 2.7.1.137, 2.7.11.1), encoded by unknown gene. PMID 22345606. model.S(1658,1540) curated (PR #222)
- H+ + ATP + 1-phosphatidyl-1D-myo-inositol (1-16:1, 2-18:1) => ADP + 1-phosphatidyl-1D-myo-inositol 3-phosphate (1-16:1, 2-18:1) in the vm. phosphatidylinositol 3-kinase (1-16:1, 2-18:1), vacuolar membrane (EC 2.7.1.137, 2.7.11.1), encoded by unknown gene. PMID 22345606. model.S(1658,1541) curated (PR #222)
- H+ + ATP + 1-phosphatidyl-1D-myo-inositol (1-18:0, 2-18:1) => ADP + 1-phosphatidyl-1D-myo-inositol 3-phosphate (1-18:0, 2-18:1) in the vm. phosphatidylinositol 3-kinase (1-18:0, 2-18:1), vacuolar membrane (EC 2.7.1.137, 2.7.11.1), encoded by unknown gene. PMID 22345606. model.S(1658,1542) curated (PR #222)
- H+ + ATP + 1-phosphatidyl-1D-myo-inositol (1-18:1, 2-18:1) => ADP + 1-phosphatidyl-1D-myo-inositol 3-phosphate (1-18:1, 2-18:1) in the vm. phosphatidylinositol 3-kinase (1-18:1, 2-18:1), vacuolar membrane (EC 2.7.1.137, 2.7.11.1), encoded by unknown gene. PMID 22345606. model.S(1658,1543) curated (PR #222)
- H2O + 1-phosphatidyl-1D-myo-inositol 4,5-bisphosphate (1-16:0, 2-16:1) => 6 H+ + diglyceride (1-16:0, 2-16:1) + 1D-myo-inositol 1,4,5-trisphosphate in the cytosol. PI 4,5-P2 phospholipase C (1-16:0, 2-16:1), cytoplasm (EC 3.1.4.11), encoded by A0A1D8PRE4. PMID 17382260. model.S(601,1756) curated (PR #222)
- H2O + 1-phosphatidyl-1D-myo-inositol 4,5-bisphosphate (1-16:1, 2-16:1) => 6 H+ + 1D-myo-inositol 1,4,5-trisphosphate + diglyceride (1-16:1, 2-16:1) in the cytosol. PI 4,5-P2 phospholipase C (1-16:1, 2-16:1), cytoplasm (EC 3.1.4.11), encoded by A0A1D8PRE4. PMID 17382260. model.S(601,1757) curated (PR #222)
- H2O + 1-phosphatidyl-1D-myo-inositol 4,5-bisphosphate (1-18:0, 2-16:1) => 6 H+ + 1D-myo-inositol 1,4,5-trisphosphate + diglyceride (1-18:0, 2-16:1) in the cytosol. PI 4,5-P2 phospholipase C (1-18:0, 2-16:1), cytoplasm (EC 3.1.4.11), encoded by A0A1D8PRE4. PMID 17382260. model.S(601,1758) curated (PR #222)
- H2O + 1-phosphatidyl-1D-myo-inositol 4,5-bisphosphate (1-18:1, 2-16:1) => 6 H+ + 1D-myo-inositol 1,4,5-trisphosphate + diglyceride (1-18:1, 2-16:1) in the cytosol. PI 4,5-P2 phospholipase C (1-18:1, 2-16:1), cytoplasm (EC 3.1.4.11), encoded by A0A1D8PRE4. PMID 17382260. model.S(601,1759) curated (PR #222)
- H2O + 1-phosphatidyl-1D-myo-inositol 4,5-bisphosphate (1-16:0, 2-18:1) => 6 H+ + 1D-myo-inositol 1,4,5-trisphosphate + diglyceride (1-16:0, 2-18:1) in the cytosol. PI 4,5-P2 phospholipase C (1-16:0, 2-18:1), cytoplasm (EC 3.1.4.11), encoded by A0A1D8PRE4. PMID 17382260. model.S(601,1760) curated (PR #222)
- H2O + 1-phosphatidyl-1D-myo-inositol 4,5-bisphosphate (1-16:1, 2-18:1) => 6 H+ + 1D-myo-inositol 1,4,5-trisphosphate + diglyceride (1-16:1, 2-18:1) in the cytosol. PI 4,5-P2 phospholipase C (1-16:1, 2-18:1), cytoplasm (EC 3.1.4.11), encoded by A0A1D8PRE4. PMID 17382260. model.S(601,1761) curated (PR #222)
- H2O + 1-phosphatidyl-1D-myo-inositol 4,5-bisphosphate (1-18:0, 2-18:1) => 6 H+ + 1D-myo-inositol 1,4,5-trisphosphate + diglyceride (1-18:0, 2-18:1) in the cytosol. PI 4,5-P2 phospholipase C (1-18:0, 2-18:1), cytoplasm (EC 3.1.4.11), encoded by A0A1D8PRE4. PMID 17382260. model.S(601,1762) curated (PR #222)
- H2O + 1-phosphatidyl-1D-myo-inositol 4,5-bisphosphate (1-18:1, 2-18:1) => 6 H+ + 1D-myo-inositol 1,4,5-trisphosphate + diglyceride (1-18:1, 2-18:1) in the cytosol. PI 4,5-P2 phospholipase C (1-18:1, 2-18:1), cytoplasm (EC 3.1.4.11), encoded by A0A1D8PRE4. PMID 17382260. model.S(601,1763) curated (PR #222)
- H2O + 1-phosphatidyl-1D-myo-inositol 3-phosphate (1-16:0, 2-16:1) => 2 H+ + phosphate + 1-phosphatidyl-1D-myo-inositol (1-16:0, 2-16:1) in the erm. PI 3-P phosphatase (1-16:0, 2-16:1), ER membrane (EC 3.1.3.-), encoded by A0A1D8PEV5. PMID 22345606. model.S(1281,1802) curated (PR #222)
- H2O + 1-phosphatidyl-1D-myo-inositol 3-phosphate (1-16:1, 2-16:1) => 2 H+ + phosphate + 1-phosphatidyl-1D-myo-inositol (1-16:1, 2-16:1) in the erm. PI 3-P phosphatase (1-16:1, 2-16:1), ER membrane (EC 3.1.3.-), encoded by A0A1D8PEV5. PMID 22345606. model.S(1281,1803) curated (PR #222)
- H2O + 1-phosphatidyl-1D-myo-inositol 3-phosphate (1-18:0, 2-16:1) => 2 H+ + phosphate + 1-phosphatidyl-1D-myo-inositol (1-18:0, 2-16:1) in the erm. PI 3-P phosphatase (1-18:0, 2-16:1), ER membrane (EC 3.1.3.-), encoded by A0A1D8PEV5. PMID 22345606. model.S(1281,1804) curated (PR #222)
- H2O + 1-phosphatidyl-1D-myo-inositol 3-phosphate (1-18:1, 2-16:1) => 2 H+ + phosphate + 1-phosphatidyl-1D-myo-inositol (1-18:1, 2-16:1) in the erm. PI 3-P phosphatase (1-18:1, 2-16:1), ER membrane (EC 3.1.3.-), encoded by A0A1D8PEV5. PMID 22345606. model.S(1281,1805) curated (PR #222)
- H2O + 1-phosphatidyl-1D-myo-inositol 3-phosphate (1-16:0, 2-18:1) => 2 H+ + phosphate + 1-phosphatidyl-1D-myo-inositol (1-16:0, 2-18:1) in the erm. PI 3-P phosphatase (1-16:0, 2-18:1), ER membrane (EC 3.1.3.-), encoded by A0A1D8PEV5. PMID 22345606. model.S(1281,1806) curated (PR #222)
- H2O + 1-phosphatidyl-1D-myo-inositol 3-phosphate (1-16:1, 2-18:1) => 2 H+ + phosphate + 1-phosphatidyl-1D-myo-inositol (1-16:1, 2-18:1) in the erm. PI 3-P phosphatase (1-16:1, 2-18:1), ER membrane (EC 3.1.3.-), encoded by A0A1D8PEV5. PMID 22345606. model.S(1281,1807) curated (PR #222)
- H2O + 1-phosphatidyl-1D-myo-inositol 3-phosphate (1-18:0, 2-18:1) => 2 H+ + phosphate + 1-phosphatidyl-1D-myo-inositol (1-18:0, 2-18:1) in the erm. PI 3-P phosphatase (1-18:0, 2-18:1), ER membrane (EC 3.1.3.-), encoded by A0A1D8PEV5. PMID 22345606. model.S(1281,1808) curated (PR #222)
- H2O + 1-phosphatidyl-1D-myo-inositol 3-phosphate (1-18:1, 2-18:1) => 2 H+ + phosphate + 1-phosphatidyl-1D-myo-inositol (1-18:1, 2-18:1) in the erm. PI 3-P phosphatase (1-18:1, 2-18:1), ER membrane (EC 3.1.3.-), encoded by A0A1D8PEV5. PMID 22345606. model.S(1281,1809) curated (PR #222)
- H2O + 1-phosphatidyl-1D-myo-inositol 3-phosphate (1-16:0, 2-16:1) => phosphate + 2 H+ + 1-phosphatidyl-1D-myo-inositol (1-16:0, 2-16:1) in the gm. PI 3-P phosphatase (1-16:0, 2-16:1), Golgi membrane (EC 3.1.3.-), encoded by A0A1D8PEV5. PMID 22345606. model.S(1640,1810) curated (PR #222)
- H+ + 1-phosphatidyl-1D-myo-inositol (1-16:0, 2-16:1) + ATP => ADP + 1-phosphatidyl-1D-myo-inositol 4-phosphate (1-16:0, 2-16:1) in the gm. phosphatidylinositol 4-kinase (1-16:0, 2-16:1), Golgi membrane (EC 2.7.1.67), encoded by A0A1D8PEF8 and Q9UW24. PMID 22345606. model.S(1640,1520) curated (PR #222)
- H2O + 1-phosphatidyl-1D-myo-inositol 4-phosphate (1-16:0, 2-16:1) => phosphate + 2 H+ + 1-phosphatidyl-1D-myo-inositol (1-16:0, 2-16:1) in the gm. PI 4-P phosphatase (1-16:0, 2-16:1), Golgi membrane (EC 3.1.3.-), encoded by A0A1D8PEV5. PMID 22345606. model.S(1640,1842) curated (PR #222)
- H2O + 1-phosphatidyl-1D-myo-inositol 3-phosphate (1-16:1, 2-16:1) => phosphate + 2 H+ + 1-phosphatidyl-1D-myo-inositol (1-16:1, 2-16:1) in the gm. PI 3-P phosphatase (1-16:1, 2-16:1), Golgi membrane (EC 3.1.3.-), encoded by A0A1D8PEV5. PMID 22345606. model.S(1640,1811) curated (PR #222)
- H+ + ATP + 1-phosphatidyl-1D-myo-inositol (1-16:1, 2-16:1) => ADP + 1-phosphatidyl-1D-myo-inositol 4-phosphate (1-16:1, 2-16:1) in the gm. phosphatidylinositol 4-kinase (1-16:1, 2-16:1), Golgi membrane (EC 2.7.1.67), encoded by A0A1D8PEF8 and Q9UW24. PMID 22345606. model.S(1640,1521) curated (PR #222)
- H2O + 1-phosphatidyl-1D-myo-inositol 4-phosphate (1-16:1, 2-16:1) => phosphate + 2 H+ + 1-phosphatidyl-1D-myo-inositol (1-16:1, 2-16:1) in the gm. PI 4-P phosphatase (1-16:1, 2-16:1), Golgi membrane (EC 3.1.3.-), encoded by A0A1D8PEV5. PMID 22345606. model.S(1640,1843) curated (PR #222)
- H2O + 1-phosphatidyl-1D-myo-inositol 3-phosphate (1-18:0, 2-16:1) => phosphate + 2 H+ + 1-phosphatidyl-1D-myo-inositol (1-18:0, 2-16:1) in the gm. PI 3-P phosphatase (1-18:0, 2-16:1), Golgi membrane (EC 3.1.3.-), encoded by A0A1D8PEV5. PMID 22345606. model.S(1640,1812) curated (PR #222)
- H+ + ATP + 1-phosphatidyl-1D-myo-inositol (1-18:0, 2-16:1) => ADP + 1-phosphatidyl-1D-myo-inositol 4-phosphate (1-18:0, 2-16:1) in the gm. phosphatidylinositol 4-kinase (1-18:0, 2-16:1), Golgi membrane (EC 2.7.1.67), encoded by A0A1D8PEF8 and Q9UW24. PMID 22345606. model.S(1640,1522) curated (PR #222)
- H2O + 1-phosphatidyl-1D-myo-inositol 4-phosphate (1-18:0, 2-16:1) => phosphate + 2 H+ + 1-phosphatidyl-1D-myo-inositol (1-18:0, 2-16:1) in the gm. PI 4-P phosphatase (1-18:0, 2-16:1), Golgi membrane (EC 3.1.3.-), encoded by A0A1D8PEV5. PMID 22345606. model.S(1640,1844) curated (PR #222)
- H2O + 1-phosphatidyl-1D-myo-inositol 3-phosphate (1-18:1, 2-16:1) => phosphate + 2 H+ + 1-phosphatidyl-1D-myo-inositol (1-18:1, 2-16:1) in the gm. PI 3-P phosphatase (1-18:1, 2-16:1), Golgi membrane (EC 3.1.3.-), encoded by A0A1D8PEV5. PMID 22345606. model.S(1640,1813) curated (PR #222)
- H+ + ATP + 1-phosphatidyl-1D-myo-inositol (1-18:1, 2-16:1) => ADP + 1-phosphatidyl-1D-myo-inositol 4-phosphate (1-18:1, 2-16:1) in the gm. phosphatidylinositol 4-kinase (1-18:1, 2-16:1), Golgi membrane (EC 2.7.1.67), encoded by A0A1D8PEF8 and Q9UW24. PMID 22345606. model.S(1640,1523) curated (PR #222)
- H2O + 1-phosphatidyl-1D-myo-inositol 4-phosphate (1-18:1, 2-16:1) => phosphate + 2 H+ + 1-phosphatidyl-1D-myo-inositol (1-18:1, 2-16:1) in the gm. PI 4-P phosphatase (1-18:1, 2-16:1), Golgi membrane (EC 3.1.3.-), encoded by A0A1D8PEV5. PMID 22345606. model.S(1640,1845) curated (PR #222)
- H2O + 1-phosphatidyl-1D-myo-inositol 3-phosphate (1-16:0, 2-18:1) => phosphate + 2 H+ + 1-phosphatidyl-1D-myo-inositol (1-16:0, 2-18:1) in the gm. PI 3-P phosphatase (1-16:0, 2-18:1), Golgi membrane (EC 3.1.3.-), encoded by A0A1D8PEV5. PMID 22345606. model.S(1640,1814) curated (PR #222)
- H+ + ATP + 1-phosphatidyl-1D-myo-inositol (1-16:0, 2-18:1) => ADP + 1-phosphatidyl-1D-myo-inositol 4-phosphate (1-16:0, 2-18:1) in the gm. phosphatidylinositol 4-kinase (1-16:0, 2-18:1), Golgi membrane (EC 2.7.1.67), encoded by A0A1D8PEF8 and Q9UW24. PMID 22345606. model.S(1640,1524) curated (PR #222)
- H2O + 1-phosphatidyl-1D-myo-inositol 4-phosphate (1-16:0, 2-18:1) => phosphate + 2 H+ + 1-phosphatidyl-1D-myo-inositol (1-16:0, 2-18:1) in the gm. PI 4-P phosphatase (1-16:0, 2-18:1), Golgi membrane (EC 3.1.3.-), encoded by A0A1D8PEV5. PMID 22345606. model.S(1640,1846) curated (PR #222)
- H2O + 1-phosphatidyl-1D-myo-inositol 3-phosphate (1-16:1, 2-18:1) => phosphate + 2 H+ + 1-phosphatidyl-1D-myo-inositol (1-16:1, 2-18:1) in the gm. PI 3-P phosphatase (1-16:1, 2-18:1), Golgi membrane (EC 3.1.3.-), encoded by A0A1D8PEV5. PMID 22345606. model.S(1640,1815) curated (PR #222)
- H+ + ATP + 1-phosphatidyl-1D-myo-inositol (1-16:1, 2-18:1) => ADP + 1-phosphatidyl-1D-myo-inositol 4-phosphate (1-16:1, 2-18:1) in the gm. phosphatidylinositol 4-kinase (1-16:1, 2-18:1), Golgi membrane (EC 2.7.1.67), encoded by A0A1D8PEF8 and Q9UW24. PMID 22345606. model.S(1640,1525) curated (PR #222)
- H2O + 1-phosphatidyl-1D-myo-inositol 4-phosphate (1-16:1, 2-18:1) => phosphate + 2 H+ + 1-phosphatidyl-1D-myo-inositol (1-16:1, 2-18:1) in the gm. PI 4-P phosphatase (1-16:1, 2-18:1), Golgi membrane (EC 3.1.3.-), encoded by A0A1D8PEV5. PMID 22345606. model.S(1640,1847) curated (PR #222)
- H2O + 1-phosphatidyl-1D-myo-inositol 3-phosphate (1-18:0, 2-18:1) => phosphate + 2 H+ + 1-phosphatidyl-1D-myo-inositol (1-18:0, 2-18:1) in the gm. PI 3-P phosphatase (1-18:0, 2-18:1), Golgi membrane (EC 3.1.3.-), encoded by A0A1D8PEV5. PMID 22345606. model.S(1640,1816) curated (PR #222)
- H+ + ATP + 1-phosphatidyl-1D-myo-inositol (1-18:0, 2-18:1) => ADP + 1-phosphatidyl-1D-myo-inositol 4-phosphate (1-18:0, 2-18:1) in the gm. phosphatidylinositol 4-kinase (1-18:0, 2-18:1), Golgi membrane (EC 2.7.1.67), encoded by A0A1D8PEF8 and Q9UW24. PMID 22345606. model.S(1640,1526) curated (PR #222)
- H2O + 1-phosphatidyl-1D-myo-inositol 4-phosphate (1-18:0, 2-18:1) => phosphate + 2 H+ + 1-phosphatidyl-1D-myo-inositol (1-18:0, 2-18:1) in the gm. PI 4-P phosphatase (1-18:0, 2-18:1), Golgi membrane (EC 3.1.3.-), encoded by A0A1D8PEV5. PMID 22345606. model.S(1640,1848) curated (PR #222)
- H2O + 1-phosphatidyl-1D-myo-inositol 3-phosphate (1-18:1, 2-18:1) => phosphate + 2 H+ + 1-phosphatidyl-1D-myo-inositol (1-18:1, 2-18:1) in the gm. PI 3-P phosphatase (1-18:1, 2-18:1), Golgi membrane (EC 3.1.3.-), encoded by A0A1D8PEV5. PMID 22345606. model.S(1640,1817) curated (PR #222)
- H+ + ATP + 1-phosphatidyl-1D-myo-inositol (1-18:1, 2-18:1) => ADP + 1-phosphatidyl-1D-myo-inositol 4-phosphate (1-18:1, 2-18:1) in the gm. phosphatidylinositol 4-kinase (1-18:1, 2-18:1), Golgi membrane (EC 2.7.1.67), encoded by A0A1D8PEF8 and Q9UW24. PMID 22345606. model.S(1640,1527) curated (PR #222)
- H2O + 1-phosphatidyl-1D-myo-inositol 4-phosphate (1-18:1, 2-18:1) => phosphate + 2 H+ + 1-phosphatidyl-1D-myo-inositol (1-18:1, 2-18:1) in the gm. PI 4-P phosphatase (1-18:1, 2-18:1), Golgi membrane (EC 3.1.3.-), encoded by A0A1D8PEV5. PMID 22345606. model.S(1640,1849) curated (PR #222)
- H2O + 1-phosphatidyl-1D-myo-inositol 3,5-bisphosphate (1-16:0, 2-16:1) => 2 H+ + 1-phosphatidyl-1D-myo-inositol 3-phosphate (1-16:0, 2-16:1) + phosphate in the ce. PI 3,5-P2 phosphatase (1-16:0, 2-16:1), cell envelope (EC 3.1.3.-, 3.1.3.36), encoded by A0A1D8PQN8. PMID 22345606. model.S(600,1850) curated (PR #222)
- H2O + 1-phosphatidyl-1D-myo-inositol 3-phosphate (1-16:0, 2-16:1) => 2 H+ + 1-phosphatidyl-1D-myo-inositol (1-16:0, 2-16:1) + phosphate in the ce. PI 3-P phosphatase (1-16:0, 2-16:1), cell envelope (EC 3.1.3.-, 3.1.3.36), encoded by A0A1D8PQN8. PMID 22345606. model.S(600,1786) curated (PR #222)
- H+ + ATP + 1-phosphatidyl-1D-myo-inositol (1-16:0, 2-16:1) => ADP + 1-phosphatidyl-1D-myo-inositol 4-phosphate (1-16:0, 2-16:1) in the ce. phosphatidylinositol 4-kinase (1-16:0, 2-16:1), cell envelope (EC 2.7.1.67), encoded by Q5AA37 or A0A1D8PTE0. PMID 22345606. model.S(600,1504) curated (PR #222)
- 1-phosphatidyl-1D-myo-inositol 4-phosphate (1-16:0, 2-16:1) + H2O => 2 H+ + 1-phosphatidyl-1D-myo-inositol (1-16:0, 2-16:1) + phosphate in the ce. PI 4-P phosphatase (1-16:0, 2-16:1), cell envelope (EC 3.1.3.-, 3.1.3.36), encoded by A0A1D8PQN8. PMID 22345606. model.S(600,1818) curated (PR #222)
- H+ + ATP + 1-phosphatidyl-1D-myo-inositol 4-phosphate (1-16:0, 2-16:1) => ADP + 1-phosphatidyl-1D-myo-inositol 4,5-bisphosphate (1-16:0, 2-16:1) in the ce. PI 4-P 5-kinase (1-16:0, 2-16:1), cell envelope (EC 2.7.1.68), encoded by A0A1D8PJ31. PMID 22345606. model.S(600,1552) curated (PR #222)
- 1-phosphatidyl-1D-myo-inositol 4,5-bisphosphate (1-16:0, 2-16:1) + H2O => 2 H+ + 1-phosphatidyl-1D-myo-inositol 4-phosphate (1-16:0, 2-16:1) + phosphate in the ce. PI 4,5-P2 phosphatase (1-16:0, 2-16:1), cell envelope (EC 3.1.3.-, 3.1.3.36), encoded by A0A1D8PIH6 or A0A1D8PQN8. PMID 22345606. model.S(600,1866) curated (PR #222)

Subsystem: Inositol phosphate metabolism